# D-Amino acid metabolism - Sphingopyxis sp. BSN-002
KEGG pathway spbs00470
Organism: Sphingopyxis sp. BSN-002 (Prokaryotes > Bacteria > Alphaproteobacteria > Sphingopyxis)
Derived from the reference map by orthology, which does not show that the pathway is active here.
Class: Metabolism > Metabolism of other amino acids

## Reactions
D-Arginine => 5-Guanidino-2-oxopentanoate. D-Arginine + Acceptor + H2O <=> 5-Guanidino-2-oxopentanoate + Ammonia + Reduced acceptor (R11018, EC 1.4.99.6). Catalysed by D-arginine dehydrogenase: L7H23_03005, L7H23_11220.
L-Arginine <=> D-Arginine (R00567, EC 5.1.1.10). Catalysed by amino-acid racemase: L7H23_17505.
L-Alanine <=> D-Alanine (R00401, EC 5.1.1.1). Catalysed by alanine racemase: alr (L7H23_02365).
D-Alanine => D-Alanyl-D-alanine. ATP + 2 D-Alanine <=> ADP + Orthophosphate + D-Alanyl-D-alanine (R01150, EC 6.3.2.4). Catalysed by D-alanine-D-alanine ligase: L7H23_05900.
L-Aspartate <=> D-Aspartate (R00491, EC 5.1.1.13). Catalysed by aspartate racemase: L7H23_00390.
L-Glutamine <=> D-Glutamine (R00579, EC 5.1.1.10). Catalysed by amino-acid racemase: L7H23_17505.
D-Glutamine => D-Glutamate. D-Glutamine + H2O <=> D-Glutamate + Ammonia (R01579, EC 3.5.1.2). Catalysed by glutaminase: L7H23_09975; phosphoribosylformylglycinamidine synthase subunit PurQ / glutaminase: purQ (L7H23_14540).
D-Glutamate => UDP-N-acetylmuramoyl-L-alanyl-D-glutamate. ATP + UDP-N-acetylmuramoyl-L-alanine + D-Glutamate <=> ADP + Orthophosphate + UDP-N-acetylmuramoyl-L-alanyl-D-glutamate (R02783, EC 6.3.2.9). Catalysed by UDP-N-acetylmuramoylalanine--D-glutamate ligase: murD (L7H23_05925).
D-Glutamate => N-Acetyl-D-glutamate. D-Glutamate + Acetyl-CoA <=> N-Acetyl-D-glutamate + CoA (R13096, EC 2.3.1.-). Catalysed by D-glutamate N-acetyltransferase: L7H23_12585.
N-Acetyl-D-glutamate <=> N-Acetyl-L-glutamate (R13097, EC 5.1.1.25). Catalysed by L-Ala-D/L-Glu epimerase / N-acetyl-D-glutamate racemase: L7H23_07730, L7H23_12570.
L-Glutamate <=> D-Glutamate (R00260, EC 5.1.1.3). Catalysed by glutamate racemase: murI (L7H23_02515).
L-Serine <=> D-Serine (R00589, EC 5.1.1.10). Catalysed by amino-acid racemase: L7H23_17505.
L-Ornithine <=> D-Ornithine (R00672, EC 5.1.1.10). Catalysed by amino-acid racemase: L7H23_17505.
L-Cysteine <=> D-Cysteine (R00903, EC 5.1.1.10). Catalysed by amino-acid racemase: L7H23_17505.
LL-2,6-Diaminoheptanedioate <=> meso-2,6-Diaminoheptanedioate (R02735, EC 5.1.1.7). Catalysed by diaminopimelate epimerase: dapF (L7H23_13200).
meso-2,6-Diaminoheptanedioate => L-Lysine. meso-2,6-Diaminoheptanedioate <=> L-Lysine + CO2 (R00451, EC 4.1.1.20). Catalysed by diaminopimelate decarboxylase: L7H23_06150, lysA (L7H23_14685).
L-Lysine <=> D-Lysine (R00460, EC 5.1.1.10). Catalysed by amino-acid racemase: L7H23_17505.
